blankName (QuantitativeBiology/ai-hackathon-humangem): Beta oxidation of even-chain fatty acids (peroxisomal)
Organism: Homo sapiens
50 reactions and 9 genes.

- 12,15,18,21-tetracosatetraenoyl-CoA + 11 CoA + 7 FAD + 11 H2O + 11 NAD+ -> 12 acetyl-CoA + 7 FADH2 + 11 H+ + 11 NADH in the peroxisome. MAR03053, no gene assigned.
- (9Z,12Z,15Z,18Z,21Z)-tetracosapentaenoyl-CoA + 11 CoA + 6 FAD + 11 H2O + 11 NAD+ -> 12 acetyl-CoA + 6 FADH2 + 11 H+ + 11 NADH in the peroxisome. MAR03054, no gene assigned.
- (9Z,12Z,15Z,18Z)-tetracosatetraenoyl-CoA + 11 CoA + 11 FAD + 11 H2O + 11 NAD+ -> 12 acetyl-CoA + 11 FADH2 + 3 H+ + 11 NADH in the peroxisome. MAR03055, no gene assigned.
- FAD + hexacosanoyl-CoA -> (2E)-hexacosenoyl-CoA + FADH2 in the peroxisome. MAR03057 (EC 1.3.3.6), encoded by ACOX3 or ACOX1. PMID 7876265, 17458872.
- (2E)-hexacosenoyl-CoA + H2O -> 3-hydroxyhexacosanoyl-CoA in the peroxisome. MAR03058 (EC 4.2.1.17), encoded by HADHA and EHHADH and ECI1 and ECI2. PMID 16385454, 8902629, 9089413.
- 3-hydroxyhexacosanoyl-CoA + NAD+ -> 3-oxohexacosanoyl-CoA + H+ + NADH in the peroxisome. MAR03059 (EC 1.1.1.35, 1.1.1.211), encoded by ACAA1 and EHHADH and HSD17B4. PMID 16385454, 8902629, 9089413.
- 3-oxohexacosanoyl-CoA + CoA -> acetyl-CoA + tetracosanoyl-CoA in the peroxisome. MAR03060 (EC 2.3.1.16), encoded by ACAA1 and MYO5B. PMID 1679347.
- FAD + tetracosanoyl-CoA -> (2E)-tetracosenoyl-CoA + FADH2 in the peroxisome. MAR03062 (EC 1.3.3.6), encoded by ACOX3 or ACOX1.
- (2E)-tetracosenoyl-CoA + H2O -> 3-hydroxytetracosanoyl-CoA in the peroxisome. MAR03063 (EC 4.2.1.17), encoded by HADHA and EHHADH and ECI1 and ECI2.
- 3-hydroxytetracosanoyl-CoA + NAD+ -> 3-oxotetracosanoyl-CoA + H+ + NADH in the peroxisome. MAR03064 (EC 1.1.1.35, 1.1.1.211), encoded by ACAA1 and EHHADH and HSD17B4.
- 3-oxotetracosanoyl-CoA + CoA -> acetyl-CoA + docosanoyl-CoA in the peroxisome. MAR03065 (EC 2.3.1.16), encoded by ACAA1 and MYO5B.
- docosanoyl-CoA + FAD -> (2E)-docosenoyl-CoA + FADH2 in the peroxisome. MAR03066 (EC 1.3.3.6), encoded by ACOX3 or ACOX1.
- (2E)-docosenoyl-CoA + H2O -> 3-hydroxydocosanoyl-CoA in the peroxisome. MAR03067 (EC 4.2.1.17), encoded by HADHA and EHHADH and ECI1 and ECI2.
- 3-hydroxydocosanoyl-CoA + NAD+ -> 3-oxodocosanoyl-CoA + H+ + NADH in the peroxisome. MAR03068 (EC 1.1.1.35, 1.1.1.211), encoded by ACAA1 and EHHADH and HSD17B4.
- 3-oxodocosanoyl-CoA + CoA -> acetyl-CoA + eicosanoyl-CoA in the peroxisome. MAR03069 (EC 2.3.1.16), encoded by ACAA1 and MYO5B.
- eicosanoyl-CoA + FAD -> (2E)-eicosenoyl-CoA + FADH2 in the peroxisome. MAR03070 (EC 1.3.3.6), encoded by ACOX3 or ACOX1.
- (2E)-eicosenoyl-CoA + H2O -> 3-hydroxyeicosanoyl-CoA in the peroxisome. MAR03071 (EC 4.2.1.17), encoded by HADHA and EHHADH and ECI1 and ECI2.
- 3-hydroxyeicosanoyl-CoA + NAD+ -> 3-oxoeicosanoyl-CoA + H+ + NADH in the peroxisome. MAR03072 (EC 1.1.1.35, 1.1.1.211), encoded by ACAA1 and EHHADH and HSD17B4.
- 3-oxoeicosanoyl-CoA + CoA -> acetyl-CoA + stearoyl-CoA in the peroxisome. MAR03073 (EC 2.3.1.16), encoded by ACAA1 and MYO5B.
- FAD + stearoyl-CoA -> (2E)-octadecenoyl-CoA + FADH2 in the peroxisome. MAR03074 (EC 1.3.3.6), encoded by ACOX3 or ACOX1.
- (2E)-octadecenoyl-CoA + H2O -> 3-hydroxyoctadecanoyl-CoA in the peroxisome. MAR03075 (EC 4.2.1.17), encoded by HADHA and EHHADH and ECI1 and ECI2.
- 3-hydroxyoctadecanoyl-CoA + NAD+ -> 3-oxooctadecanoyl-CoA + H+ + NADH in the peroxisome. MAR03076 (EC 1.1.1.35, 1.1.1.211), encoded by ACAA1 and EHHADH and HSD17B4.
- 3-oxooctadecanoyl-CoA + CoA -> acetyl-CoA + palmitoyl-CoA in the peroxisome. MAR03077 (EC 2.3.1.16), encoded by ACAA1 and MYO5B.
- FAD + palmitoyl-CoA -> (2E)-hexadecenoyl-CoA + FADH2 in the peroxisome. MAR03078 (EC 1.3.3.6), encoded by ACOX3 or ACOX1. PMID 17603022, 6240978, 7876265.
- (2E)-hexadecenoyl-CoA + H2O -> (S)-3-hydroxyhexadecanoyl-CoA in the peroxisome. (S)-3-Hydroxyhexadecanoyl-CoA hydro-lyase (EC 4.2.1.17), encoded by HADHA and EHHADH and ECI1 and ECI2. PMID 8012501, 8188243.
- (S)-3-hydroxyhexadecanoyl-CoA + NAD+ -> 3-oxopalmitoyl-CoA + H+ + NADH in the peroxisome. (S)-3-Hydroxyhexadecanoyl-CoA:NAD+ oxidoreductase (EC 1.1.1.35, 1.1.1.211), encoded by ACAA1 and EHHADH and HSD17B4. PMID 10231530, 10329704, 1550553, 1651711, 7150615, 8188243, 8687463, 9553139.
- 3-oxopalmitoyl-CoA + CoA -> acetyl-CoA + myristoyl-CoA in the peroxisome. myristoyl-CoA:acetylCoA C-myristoyltransferase (EC 2.3.1.16), encoded by ACAA1 and MYO5B. PMID 10706581, 1121274, 1679347, 3194209, 6378901, 8241273.
- FAD + myristoyl-CoA -> (2E)-tetradecenoyl-CoA + FADH2 in the peroxisome. MAR03082 (EC 1.3.3.6), encoded by ACOX3 or ACOX1. PMID 17603022, 6240978, 7876265.
- (2E)-tetradecenoyl-CoA + H2O -> (S)-3-hydroxytetradecanoyl-CoA in the peroxisome. (S)-3-Hydroxytetradecanoyl-CoA hydro-lyase (EC 4.2.1.17), encoded by HADHA and EHHADH and ECI1 and ECI2. PMID 8012501, 8188243.
- (S)-3-hydroxytetradecanoyl-CoA + NAD+ -> 3-oxotetradecanoyl-CoA + H+ + NADH in the peroxisome. (S)-3-Hydroxytetradecanoyl-CoA:NAD+ oxidoreductase (EC 1.1.1.35, 1.1.1.211), encoded by ACAA1 and EHHADH and HSD17B4. PMID 10231530, 10329704, 1550553, 1651711, 7150615, 8188243, 8687463, 9553139.
- 3-oxotetradecanoyl-CoA + CoA -> acetyl-CoA + lauroyl-CoA in the peroxisome. Lauroyl-CoA:acetyl-CoA C-acyltransferase (EC 2.3.1.16), encoded by ACAA1 and MYO5B. PMID 1121274, 1679347, 3194209, 6378901, 8241273.
- FAD + lauroyl-CoA -> (2E)-dodecenoyl-CoA + FADH2 in the peroxisome. MAR03086 (EC 1.3.3.6), encoded by ACOX3 or ACOX1. PMID 17603022, 6240978, 7876265.
- (2E)-dodecenoyl-CoA + H2O -> (S)-3-hydroxydodecanoyl-CoA in the peroxisome. (S)-3-Hydroxydodecanoyl-CoA hydro-lyase (EC 4.2.1.17), encoded by HADHA and EHHADH and ECI1 and ECI2. PMID 8012501, 8188243.
- (S)-3-hydroxydodecanoyl-CoA + NAD+ -> 3-oxododecanoyl-CoA + H+ + NADH in the peroxisome. (S)-3-hydroxydodecanoyl-CoA:NAD+ oxidoreductase (EC 1.1.1.35, 1.1.1.211), encoded by ACAA1 and EHHADH and HSD17B4. PMID 10231530, 10329704, 1550553, 1651711, 7150615, 8188243, 8687463, 9553139.
- 3-oxododecanoyl-CoA + CoA -> acetyl-CoA + decanoyl-CoA in the peroxisome. Decanoyl-CoA:acetyl-CoA C-acyltransferase (EC 2.3.1.16), encoded by ACAA1 and MYO5B. PMID 1121274, 1679347, 3194209, 6378901, 8241273.
- decanoyl-CoA + FAD -> (2E)-decenoyl-CoA + FADH2 in the peroxisome. MAR03090 (EC 1.3.3.6), encoded by ACOX3 or ACOX1. PMID 17603022, 6240978, 7876265.
- (2E)-decenoyl-CoA + H2O -> (S)-hydroxydecanoyl-CoA in the peroxisome. (S)-Hydroxydecanoyl-CoA hydro-lyase (EC 4.2.1.17), encoded by HADHA and EHHADH and ECI1 and ECI2. PMID 8012501, 8188243.
- (S)-hydroxydecanoyl-CoA + NAD+ -> 3-oxodecanoyl-CoA + H+ + NADH in the peroxisome. (S)-hydroxydecanoyl-CoA:NAD+ oxidoreductase (EC 1.1.1.35, 1.1.1.211), encoded by ACAA1 and EHHADH and HSD17B4. PMID 10231530, 10329704, 1550553, 1651711, 7150615, 8188243, 8687463, 9553139.
- 3-oxodecanoyl-CoA + CoA -> acetyl-CoA + octanoyl-CoA in the peroxisome. Octanoyl-CoA:acetyl-CoA C-acyltransferase (EC 2.3.1.16), encoded by ACAA1 and MYO5B. PMID 1121274, 1679347, 3194209, 6378901, 8241273.
- FAD + octanoyl-CoA -> (2E)-octenoyl-CoA + FADH2 in the peroxisome. MAR03094 (EC 1.3.3.6), encoded by ACOX3 or ACOX1. PMID 13295225, 3597357.
- (2E)-octenoyl-CoA + H2O -> (S)-hydroxyoctanoyl-CoA in the peroxisome. (S)-Hydroxyoctanoyl-CoA hydro-lyase (EC 4.2.1.17), encoded by HADHA and EHHADH and ECI1 and ECI2. PMID 8012501, 8188243, 13295248.
- (S)-hydroxyoctanoyl-CoA + NAD+ -> 3-oxooctanoyl-CoA + H+ + NADH in the peroxisome. (S)-hydroxyoctanoyl-CoA:NAD+ oxidoreductase (EC 1.1.1.35, 1.1.1.211), encoded by ACAA1 and EHHADH and HSD17B4. PMID 10231530, 10329704, 1550553, 1651711, 7150615, 8188243, 8687463, 9553139, 8687463.
- 3-oxooctanoyl-CoA + CoA -> acetyl-CoA + hexanoyl-CoA in the peroxisome. Hexanoyl-CoA:acetyl-CoA C-acyltransferase (EC 2.3.1.16), encoded by ACAA1 and MYO5B. PMID 1121274, 1679347, 3194209, 6378901, 8241273, 1550553.
- FAD + hexanoyl-CoA -> (2E)-hexenoyl-CoA + FADH2 in the peroxisome. MAR03098 (EC 1.3.3.6), encoded by ACOX3 or ACOX1. PMID 13295225, 3597357.
- (2E)-hexenoyl-CoA + H2O -> (S)-hydroxyhexanoyl-CoA in the peroxisome. (S)-Hydroxyhexanoyl-CoA hydro-lyase (EC 4.2.1.17), encoded by HADHA and EHHADH and ECI1 and ECI2. PMID 8012501, 8188243, 13295248.
- (S)-hydroxyhexanoyl-CoA + NAD+ -> 3-oxohexanoyl-CoA + H+ + NADH in the peroxisome. (S)-hydroxyhexanoyl-CoA:NAD+ oxidoreductase (EC 1.1.1.35, 1.1.1.211), encoded by ACAA1 and EHHADH and HSD17B4. PMID 10231530, 10329704, 1550553, 1651711, 7150615, 8188243, 8687463, 9553139, 8687463.
- 3-oxohexanoyl-CoA + CoA -> acetyl-CoA + butyryl-CoA in the peroxisome. butanoyl-CoA:acetyl-CoA C-butanoyltransferase (EC 2.3.1.16), encoded by ACAA1 and MYO5B. PMID 10806397, 1121274, 1679347, 1735445, 1979337, 2048733, 3194209, 6378901, 8241273, 1550553.
- butyryl-CoA + FAD -> crotonyl-CoA + FADH2 in the peroxisome. MAR03102 (EC 1.3.3.6), encoded by ACOX3 or ACOX1. PMID 13295225, 3597357.
- crotonyl-CoA + H2O -> (S)-3-hydroxybutyryl-CoA in the peroxisome. (S)-3-hydroxybutanoyl-CoA hydro-lyase (EC 4.2.1.17), encoded by HADHA and EHHADH and ECI1 and ECI2. PMID 1735445, 8012501, 8188243, 13295248.
- (S)-3-hydroxybutyryl-CoA + NAD+ -> acetoacetyl-CoA + H+ + NADH in the peroxisome. (S)-3-Hydroxybutanoyl-CoA:NAD+ oxidoreductase (EC 1.1.1.35, 1.1.1.211), encoded by ACAA1 and EHHADH and HSD17B4. PMID 10231530, 10329704, 1651711, 1735445, 6773478, 7150615, 8188243, 8687463, 9553139, 8687463, 10231530.

Genes: ACOX3, ACOX1, HADHA, EHHADH, ECI1, ECI2, ACAA1, HSD17B4, MYO5B